One subsystem of Lactobacillus shenzhenensis LY-73 (Tjmoutinho/Lactobacillus), a genome-scale metabolic model of Schleiferilactobacillus shenzhenensis: 3 reactions and 6 genes.
The model file names no subsystems; reactions are grouped by the subsystem or pathway that their identifiers have in BiGG, VMH, KEGG or MetaCyc, so a group may be only a fragment of its pathway.

- NAD + (S)-3-Hydroxybutyryl-CoA <=> NADH + H+ + Acetoacetyl-CoA in the cytosol. (S)-3-Hydroxybutanoyl-CoA:NAD+ oxidoreductase (EC 1.1.1.211, 1.1.1.35), encoded by (1231336_._3_._peg_._2343 or 1231336_._3_._peg_._2647) or (1231336_._3_._peg_._2343 or 1231336_._3_._peg_._2647).
- 2 Acetyl-CoA <=> CoA + Acetoacetyl-CoA in the cytosol. Acetyl-CoA:acetyl-CoA C-acetyltransferase (EC 2.3.1.9), encoded by 1231336_._3_._peg_._512 or 1231336_._3_._peg_._512.
- NAD + 1-Alcohol <=> NADH + H+ + RCHO in the cytosol. primary_alcohol:NAD+ oxidoreductase (EC 1.1.1.1, 1.1.1.71), encoded by 1231336_._3_._peg_._1134 or 1231336_._3_._peg_._1400 or 1231336_._3_._peg_._2814.

Genes: 1231336_._3_._peg_._2343, 1231336_._3_._peg_._2647, 1231336_._3_._peg_._512, 1231336_._3_._peg_._1134, 1231336_._3_._peg_._1400, 1231336_._3_._peg_._2814

Subsystem: Fatty Acid Degradation